Cardiolipin Biosynthesis CL(13:0/13:0/a-17:0/23:0) (SMP0225298, PW226992)

Organism: Homo sapiens
Category: Metabolite Pathway / Metabolic

Description
Cardiolipin (CL) is an important component of the inner mitochondrial membrane where it constitutes about 20% of the total lipid composition. It is essential for the optimal function of numerous enzymes that are involved in mitochondrial energy metabolism (Wikipedia). Cardiolipin biosynthesis occurs mainly in the mitochondria, but there also exists an alternative synthesis route for CDP-diacylglycerol that takes place in the endoplasmic reticulum. This second route may supplement this pathway. All membrane-localized enzymes are coloured dark green in the image. First, dihydroxyacetone phosphate (or glycerone phosphate) from glycolysis is used by the cytosolic enzyme glycerol-3-phosphate dehydrogenase [NAD(+)] to synthesize sn-glycerol 3-phosphate. Second, the mitochondrial outer membrane enzyme glycerol-3-phosphate acyltransferase esterifies an acyl-group to the sn-1 position of sn-glycerol 3-phosphate to form 1-acyl-sn-glycerol 3-phosphate (lysophosphatidic acid or LPA). Third, the enzyme 1-acyl-sn-glycerol-3-phosphate acyltransferase converts LPA into phosphatidic acid (PA or 1,2-diacyl-sn-glycerol 3-phosphate) by esterifying an acyl-group to the sn-2 position of the glycerol backbone. PA is then transferred to the inner mitochondrial membrane to continue cardiolipin synthesis. Fourth, magnesium-dependent phosphatidate cytidylyltransferase catalyzes the conversion of PA into CDP-diacylglycerol. Fifth, CDP-diacylglycerol--glycerol-3-phosphate 3-phosphatidyltransferase synthesizes phosphatidylglycerophosphate (PGP). Sixth, phosphatidylglycerophosphatase and protein-tyrosine phosphatase dephosphorylates PGP to form phosphatidylglycerol (PG). Last, cardiolipin synthase catalyzes the synthesis of cardiolipin by transferring a phosphatidyl group from a second CDP-diacylglycerol to PG. It requires a divalent metal cation cofactor.

References
PMID 16678169, PMID 21173190, PMID 22409430, PMID 18238778, PMID 16460752, PMID 24549054, PMID 7772607, PMID 14702039, PMID 17974005